Fatty acid biosynthesis in Acinetobacter baylyi ADP1
Subsystem of Acinetobacter_sp._ADP1_SEED_model (yw595/SEED), a genome-scale metabolic model of Acinetobacter baylyi ADP1. It holds 35 reactions and 18 genes.
The model file names no subsystems; reactions are grouped by the subsystem or pathway that their identifiers have in BiGG, VMH, KEGG or MetaCyc, so a group may be only a fragment of its pathway.

1. Acetyl-CoA:carbon-dioxide ligase (ADP-forming), EC 6.4.1.2
   ATP + Acetyl-CoA + H2CO3 <=> ADP + Phosphate + H+ + Malonyl-CoA  (cytosol)
   Genes: peg.2751 and peg.288 and peg.754 and peg.1661 and peg.1662

2. malonyl-ACP:[acyl-carrier-protein] transferase, EC 2.3.1.39
   Malonyl-CoA + ACP <=> CoA + Malonyl-acyl-carrierprotein-  (cytosol)
   Genes: peg.839 and peg.841

3. Octanoyl-[acyl-carrier protein]:malonyl-[acyl-carrier-protein], EC 2.3.1.41
   H+ + Octanoyl-ACP + Malonyl-acyl-carrierprotein- => CO2 + 3-oxodecanoyl-acp + ACP  (cytosol)
   Genes: (peg.118) or (peg.848) or (peg.121) or (peg.1993)

4. (3R)-3-Hydroxydecanoyl-[acyl-carrier-protein]:NADP+ oxidoreductase, EC 1.1.1.100
   NADPH + H+ + 3-oxodecanoyl-acp => NADP + (R)-3-Hydroxydecanoyl-[acyl-carrier protein]  (cytosol)
   Genes: peg.840

5. (3R)-3-Hydroxybutanoyl-[acyl-carrier-protein] hydro-lyase, EC 2.3.1.85
   (R)-3-Hydroxydecanoyl-[acyl-carrier protein] => H2O + (2E)-Decenoyl-[acp]  (cytosol)
   Genes: peg.683

6. Decanoyl-[acyl-carrier protein]:malonyl-CoA, EC 1.3.1.9
   NADH + H+ + (2E)-Decenoyl-[acp] => NAD + Decanoyl-ACP  (cytosol)
   Genes: peg.2823

7. Decanoyl-[acyl-carrier protein]:malonyl-[acyl-carrier-protein], EC 2.3.1.41
   H+ + Decanoyl-ACP + Malonyl-acyl-carrierprotein- => CO2 + 3-oxododecanoyl-acp + ACP  (cytosol)
   Genes: (peg.118) or (peg.848) or (peg.121) or (peg.1993)

8. (3R)-3-Hydroxydodecanoyl-[acyl-carrier-protein]:NADP+ oxidoreductase, EC 1.1.1.100
   NADPH + H+ + 3-oxododecanoyl-acp => NADP + D-3-Hydroxydodecanoyl-[acp]  (cytosol)
   Genes: peg.840

9. (3R)-3-Hydroxybutanoyl-[acyl-carrier-protein] hydro-lyase, EC 2.3.1.85
   D-3-Hydroxydodecanoyl-[acp] => H2O + (2E)-Dodecenoyl-[acp]  (cytosol)
   Genes: peg.683

10. Dodecanoyl-[acyl-carrier protein]:malonyl-CoA, EC 1.3.1.9
   NADH + H+ + (2E)-Dodecenoyl-[acp] => NAD + Dodecanoyl-ACP  (cytosol)
   Genes: peg.2823

11. Dodecanoyl-[acyl-carrier-protein] hydrolase, EC 3.1.2.21
   H2O + Dodecanoyl-ACP => H+ + ddca + ACP  (cytosol)
   Genes: unknown gene

12. dodecanoyl-[acyl-carrier-protein]:malonyl-[acyl-carrier-protein], EC 2.3.1.41
   H+ + Dodecanoyl-ACP + Malonyl-acyl-carrierprotein- => CO2 + 3-oxotetradecanoyl-acp + ACP  (cytosol)
   Genes: (peg.118) or (peg.848) or (peg.121) or (peg.1993)

13. (3R)-3-Hydroxytetradecanoyl-[acyl-carrier-protein]:NADP+, EC 1.1.1.100
   NADPH + H+ + 3-oxotetradecanoyl-acp => NADP + HMA  (cytosol)
   Genes: peg.840

14. Tetradecanoyl-[acyl-carrier protein]:malonyl-[acyl-carrier-protein], EC 2.3.1.41
   H+ + Myristoyl-ACP + Malonyl-acyl-carrierprotein- => CO2 + 3-oxohexadecanoyl-acp + ACP  (cytosol)
   Genes: (peg.118) or (peg.848) or (peg.121) or (peg.1993)

15. (3R)-3-Hydroxypalmitoyl-[acyl-carrier-protein]:NADP+ oxidoreductase, EC 1.1.1.100
   NADPH + H+ + 3-oxohexadecanoyl-acp => NADP + R-3-hydroxypalmitoyl-acyl-carrierprotein-  (cytosol)
   Genes: peg.840

16. (3R)-3-Hydroxypalmitoyl-[acyl-carrier-protein] hydro-lyase, EC 2.3.1.85
   R-3-hydroxypalmitoyl-acyl-carrierprotein- => H2O + (2E)-Hexadecenoyl-[acp]  (cytosol)
   Genes: peg.683

17. Hexadecanoyl-[acyl-carrier protein]:malonyl-CoA, EC 1.3.1.9
   NADH + H+ + (2E)-Hexadecenoyl-[acp] => NAD + hexadecanoyl-acp  (cytosol)
   Genes: peg.2823

18. Oleoyl-[acyl-carrier-protein] hydrolase, EC 2.3.1.85
   H2O + hexadecanoyl-acp => H+ + Palmitate + ACP  (cytosol)
   Genes: unknown gene

19. Palmitate:CoA ligase (AMP-forming), EC 6.2.1.3
   ATP + CoA + H+ + Palmitate => PPi + AMP + Palmitoyl-CoA  (cytosol)
   Genes: (peg.1737) or (peg.439) or (peg.1650) or (peg.1998)

20. 3oxoacyl-acp synthase (c18:0), EC 2.3.1.-
   hexadecanoyl-acp + Malonyl-acyl-carrierprotein- => CO2 + ACP + 3-Oxostearoyl-[acp]  (cytosol)
   Genes: (peg.118) or (peg.848) or (peg.121) or (peg.1993)

21. 3oxoacyl-acp reductase (c18:0), EC 1.1.1.100
   NADPH + H+ + 3-Oxostearoyl-[acp] => NADP + 3-Hydroxystearoyl-[acp]  (cytosol)
   Genes: peg.840

22. 3hydroxyacyl-acp dehydratase (c18:0), EC 4.2.1.-
   3-Hydroxystearoyl-[acp] => H2O + (2E)-Octadecenoyl-[acp]  (cytosol)
   Genes: peg.683

23. Acyl-[acyl-carrier-protein]:malonyl-[acyl-carrier-protein], EC 2.3.1.41
   H+ + Malonyl-acyl-carrierprotein- + Acetyl-ACP => CO2 + Acetoacetyl-ACP + ACP  (cytosol)
   Genes: (peg.118) or (peg.848) or (peg.121) or (peg.1993)

24. (3R)-3-Hydroxybutanoyl-[acyl-carrier protein]:NADP+ oxidoreductase, EC 1.1.1.100
   NADPH + H+ + Acetoacetyl-ACP => NADP + (R)-3-Hydroxybutanoyl-[acyl-carrier protein]  (cytosol)
   Genes: peg.840

25. (3R)-3-Hydroxybutanoyl-[acyl-carrier-protein] hydro-lyase, EC 4.2.1.58
   (R)-3-Hydroxybutanoyl-[acyl-carrier protein] => H2O + But-2-enoyl-[acyl-carrier protein]  (cytosol)
   Genes: peg.683

26. Butyryl-[acyl-carrier protein]:malonyl-CoA, EC 1.3.1.9
   NADH + H+ + But-2-enoyl-[acyl-carrier protein] => NAD + Butyryl-ACP  (cytosol)
   Genes: peg.2823

27. butyryl-[acyl-carrier protein]:malonyl-[acyl-carrier-protein], EC 2.3.1.41
   H+ + Butyryl-ACP + Malonyl-acyl-carrierprotein- => CO2 + 3-Oxohexanoyl-[acp] + ACP  (cytosol)
   Genes: (peg.118) or (peg.848) or (peg.121) or (peg.1993)

28. (3R)-3-Hydroxyhexanoyl-[acyl-carrier-protein]:NADP+ oxidoreductase, EC 1.1.1.100
   NADPH + H+ + 3-Oxohexanoyl-[acp] => NADP + D-3-Hydroxyhexanoyl-[acp]  (cytosol)
   Genes: peg.840

29. (3R)-3-Hydroxybutanoyl-[acyl-carrier-protein] hydro-lyase, EC 2.3.1.85
   D-3-Hydroxyhexanoyl-[acp] => H2O + (2E)-Hexenoyl-[acp]  (cytosol)
   Genes: peg.683

30. Hexanoyl-[acyl-carrier protein]:malonyl-CoA, EC 1.3.1.9
   NADH + H+ + (2E)-Hexenoyl-[acp] => NAD + Hexanoyl-ACP  (cytosol)
   Genes: peg.2823

31. hexanoyl-[acyl-carrier protein]:malonyl-[acyl-carrier-protein], EC 2.3.1.41
   H+ + Hexanoyl-ACP + Malonyl-acyl-carrierprotein- => CO2 + 3-oxooctanoyl-acp + ACP  (cytosol)
   Genes: (peg.118) or (peg.848) or (peg.121) or (peg.1993)

32. (3R)-3-Hydroxyoctanoyl-[acyl-carrier-protein]:NADP+ oxidoreductase, EC 1.1.1.100
   NADPH + H+ + 3-oxooctanoyl-acp => NADP + (R)-3-Hydroxyoctanoyl-[acyl-carrier protein]  (cytosol)
   Genes: peg.840

33. (3R)-3-Hydroxybutanoyl-[acyl-carrier-protein] hydro-lyase, EC 2.3.1.85
   (R)-3-Hydroxyoctanoyl-[acyl-carrier protein] => H2O + (2E)-Octenoyl-[acp]  (cytosol)
   Genes: peg.683

34. Octanoyl-[acyl-carrier protein]:malonyl-CoA, EC 1.3.1.9
   NADH + H+ + (2E)-Octenoyl-[acp] => NAD + Octanoyl-ACP  (cytosol)
   Genes: peg.2823

35. fatty-acyl-ACP hydrolase, EC 3.1.2.14
   H2O + Myristoyl-ACP => H+ + Myristic acid + ACP  (cytosol)
   Genes: unknown gene

Genes: peg.1737, peg.439, peg.1650, peg.1998, peg.2751, peg.288, peg.754, peg.1661, peg.1662, peg.2823, peg.840, peg.118, peg.848, peg.121, peg.1993, peg.683, peg.839, peg.841